One subsystem of Staphylococcus aureus subsp. aureus USA300_TCH1516_GCF_000017085.1.seed (wupeng1998/PEAR), a genome-scale metabolic model of Staphylococcus aureus subsp. aureus USA300: 3 reactions and 1 gene.
The model file names no subsystems; reactions are grouped by the subsystem or pathway that their identifiers have in BiGG, VMH, KEGG or MetaCyc, so a group may be only a fragment of its pathway.

1. 4,4'-diapophytoene:FAD oxidoreductase, EC 1.3.8.2
   FAD + Dehydrosqualene <=> FADH2 + (6E,8E,10E,12E,14E,18E)-2,6,10,15,19,23-hexamethyltetracosa-2,6,8,10,12,14,18,22-octaene  (cytosol)
   Genes: WP_000686168.1

2. 4,4'-diapophytoene:FAD oxidoreductase, EC 1.3.8.2
   FAD + (6E,8E,10E,12E,14E,18E)-2,6,10,15,19,23-hexamethyltetracosa-2,6,8,10,12,14,18,22-octaene <=> FADH2 + (6E,8E,10E,12E,14E,16E,18E)-2,6,10,15,19,23-hexamethyltetracosa-2,6,8,10,12,14,16,18,22-nonaene  (cytosol)
   Genes: WP_000686168.1

3. 4,4'-diapophytoene:FAD oxidoreductase, EC 1.3.8.2
   FAD + (6E,8E,10E,12E,14E,16E,18E)-2,6,10,15,19,23-hexamethyltetracosa-2,6,8,10,12,14,16,18,22-nonaene <=> FADH2 + 4,4'-Diaponeurosporene  (cytosol)
   Genes: WP_000686168.1

Subsystem: staphyloxanthin biosynthesis